Oxidative Phosphorylation in an organism or community that the file does not name
Subsystem of P_merdae (behzadk/ParaGEM), a genome-scale metabolic model of an organism or community that the file does not name. It holds 10 reactions and 11 genes.
The model file names no subsystems; reactions are grouped by the subsystem or pathway that their identifiers have in BiGG, VMH, KEGG or MetaCyc, so a group may be only a fragment of its pathway.

reaction | equation | compartment | EC | gene rule | PMID
CA2abc: Calcium transport via ABC system | ATP [cytosol] + H2O [cytosol] + Calcium [extracellular space] -> ADP [cytosol] + Calcium [cytosol] + H+ [cytosol] + Phosphate [cytosol] | several | 3.6.3.8 | EDN84909_1 | -
L_LACD2: L-Lactate dehydrogenase (ubiquinone) | L-Lactate + Ubiquinone-8 -> Pyruvate + Ubiquinol-8 | cytosol | 1.1.2.3 | EDN86766_1 and EDN86767_1 and EDN86768_1 | -
NADH5: NADH dehydrogenase (ubiquinone-8 ) | H+ + NADH + Ubiquinone-8 -> NAD+ + Ubiquinol-8 | cytosol | - | EDN88574_1 | -
NADH9: NADH dehydrogenase (demethylmenaquinone-8 & 0 protons) | 2-Demethylmenaquinone 8 + H+ + NADH -> 2-Demethylmenaquinol 8 + NAD+ | cytosol | - | EDN88574_1 | -
NADTRHD: NAD transhydrogenase | NAD+ + NADPH -> NADH + NADP+ | cytosol | 1.6.1.3 | EDN85712_1 | -
TRDR: Thioredoxin reductase (NADPH) | H+ + NADPH + Oxidized thioredoxin -> NADP+ + Reduced thioredoxin | cytosol | 1.8.1.9 | EDN84424_1 or EDN85150_1 or EDN85211_1 or EDN86265_1 or (EDN85150_1 and EDN86265_1) or (EDN85150_1 and EDN87272_1) | -
TTONR2pp: Trithionate Reductase | Ubiquinol-8 [cytosol] + Trithionate [extracellular space] -> 4 H+ [cytosol] + Ubiquinone-8 [cytosol] + Sulfite [extracellular space] + Thiosulfate [extracellular space] | several | - | - | -
DMSOR1e: Dimethyl sulfoxide reductase (Menaquinol 8) | Menaquinol 8 [cytosol] + Dimethyl sulfoxide [extracellular space] -> Menaquinone 8 [cytosol] + Dimethyl sulfide [extracellular space] + H2O [extracellular space] | several | - | - | -
L_LACD3: L-Lactate dehydrogenase (menaquinone) | L-Lactate + Menaquinone 8 -> Menaquinol 8 + Pyruvate | cytosol | 1.1.2.3 | EDN86766_1 and EDN86767_1 and EDN86768_1 | -
NADH10: NADH dehydrogenase (menaquinone-8 & 0 protons) | H+ + Menaquinone 8 + NADH -> Menaquinol 8 + NAD+ | cytosol | - | EDN88574_1 | -